AGORA2 Salmonella enterica subsp enterica serovar Newport str CVM 19536: Vitamin B12 metabolism
Organism: Salmonella enterica subsp enterica serovar Newport str CVM 19536
35 reactions and 29 genes.

reaction | equation | compartment | EC | gene rule | PMID
ADCPS1: adenosylcobinamide-phosphate synthase | adenosyl-cobyric acid + 1-Aminopropan-2-ol + ATP -> Adenosyl cobinamide + ADP + H+ + phosphate | cytosol | 6.3.1.10 | 859196.3.2337_35.peg or 859196.3.2655.peg | -
ADOCBIK: Adenosyl cobinamide kinase | Adenosyl cobinamide + ATP -> Adenosyl cobinamide phosphate + ADP + H+ | cytosol | 2.7.1.156 | SEEN536_RS34720 or (SEEN536_RS26985 or WP_000951820.1) | -
ACBIPGT: Adenosyl cobinamide phosphate guanyltransferase | Adenosyl cobinamide phosphate + GTP + H+ -> Adenosine-GDP-cobinamide + Diphosphate | cytosol | 2.7.1.156 | 859196.3.2337_35.peg | -
ADOCBLS: Adenosylcobalamin 5-phosphate synthase | Adenosine-GDP-cobinamide + N1-(alpha-D-ribosyl)-5,6-dimethylbenzimidazole -> Adenosylcobalamin + GMP + H+ | cytosol | 3.1.3.73 | 859196.3.2336_37.peg | -
ADOCBIK2: Adenosyl cobinamide kinase (GTP) | Adenosyl cobinamide + GTP -> Adenosyl cobinamide phosphate + GDP + H+ | cytosol | 2.7.1.156 | SEEN536_RS34720 or (SEEN536_RS26985 or WP_000951820.1) | -
CBIAT: Cobinamide adenyltransferase | ATP + Cobinamide + H+ <-> Adenosyl cobinamide + triphosphate(5-) | cytosol | 2.5.1.17 | SEEN536_RS33250 | -
CBL2D: NADH cobIIalamin oxidoreductase | 2 Cob(I)alamin + H+ + NAD+ <-> 2 Cob(II)alamin + NADH | cytosol | 1.16.1.4 | SEEN536_RS34895 | -
CPC3MT: precorrin-3B C17-methyltransferase | S-Adenosyl-L-methionine + cobalt-precorrin 3 -> S-Adenosyl-L-homocysteine + cobalt-precorrin 4 | cytosol | 2.1.1.131 | 859196.3.2346_9.peg or 859196.3.2347_9.peg | -
P1CM: S adenosyl L methionine precorrin 1 C methyltransferase | S-Adenosyl-L-methionine + Precorrin 1 <-> S-Adenosyl-L-homocysteine + dihydrosirohydrochlorin | cytosol | - | SEEN536_RS40850 | -
UPP3MT3: S adenosyl L methionine uroporphyrinogen III C methyltransferase | S-Adenosyl-L-methionine + Uroporphyrinogen III <-> S-Adenosyl-L-homocysteine + H+ + Precorrin 1 | cytosol | - | SEEN536_RS40850 | -
PC20M: precorrin-2 C20-methyltransferase | S-Adenosyl-L-methionine + dihydrosirohydrochlorin -> S-Adenosyl-L-homocysteine + H+ + Precorrin 3 A | cytosol | 2.1.1.130 | 859196.3.2343.peg | -
SHCHD2: sirohydrochlorin dehydrogenase (NAD) | dihydrosirohydrochlorin + NAD+ -> H+ + NADH + sirohydrochlorin | cytosol | 1.3.1.76, 2.1.1.107 | 859196.3.3631_1_2.peg or 859196.3.3631_1_2.peg | -
SHCHCC2: sirohydrochlorin cobaltochelatase, irreversible | Co2+ + sirohydrochlorin -> cobalt-precorrin 2 + H+ | cytosol | 4.99.1.3 | 859196.3.2344_3.peg | -
SHCHF: sirohydrochlorin ferrochelatase | Fe2+ + sirohydrochlorin -> 3 H+ + Siroheme | cytosol | 2.1.1.107, 1.3.1.76, 4.99.1.4 | SEEN536_RS34755 or SEEN536_RS40850 | -
CPC4MT: precorrin-4 C11-methyltransferase | S-Adenosyl-L-methionine + cobalt-precorrin 4 -> S-Adenosyl-L-homocysteine + cobalt-precorrin 5 + H+ | cytosol | 2.1.1.133 | - | -
CPC5MT: precorrin-5 C1-methyltransferase | S-Adenosyl-L-methionine + cobalt-precorrin 5 + H2O -> Acetaldehyde + S-Adenosyl-L-homocysteine + cobalt-precorrin 6 + H+ | cytosol | 2.1.1.- | - | -
CPC6R: precorrin-6A reductase | cobalt-precorrin 6 + H+ + NADPH -> cobalt-dihydro-precorrin 6 + NADP+ | cytosol | 1.3.1.54 | 859196.3.2345_15.peg | -
CPC6MT: precorrin-6Y C5,15-methyltransferase (decarboxylating) | 2 S-Adenosyl-L-methionine + cobalt-dihydro-precorrin 6 -> 2 S-Adenosyl-L-homocysteine + CO2 + cobalt-precorrin 8 + H+ | cytosol | 2.1.1.132 | 859196.3.2350_21.peg | -
CPC8MM: precorrin-8X methylmutase | cobalt-precorrin 8 <-> Cobyrinate | cytosol | 5.4.1.2 | 859196.3.2352_24.peg | -
CYRDAS: Cob(II)yrinate a,c-diamide synthase (glutamine-hydrolysing) | 2 ATP + Cobyrinate + 2 L-glutamine + H2O -> 2 ADP + Cob(II)yrinate a,c diamide + 2 L-glutamate + H+ + Diphosphate | cytosol | 6.3.1.- | 859196.3.2354_27.peg | -
CYRDAR: cob(II)yrinic acid a,c-diamide reductase | 2 Cob(II)yrinate a,c diamide + NADH -> 2 Cob(I)yrinate a,c diamide + H+ + NAD+ | cytosol | 1.16.8.1 | - | -
CYRDAAT: cob(I)yrinic acid a,c-diamide adenosyltransferase | ATP + Cob(I)yrinate a,c diamide + H+ -> Adenosyl cobyrinate diamide + triphosphate(5-) | cytosol | 2.5.1.17 | 859196.3.2014_31.peg or 859196.3.2369_31.peg | -
CPC5MT2: Precorrin-5 C1-methyltransferase, step 2 | S-Adenosyl-L-methionine + Cobalt-precorrin-5b -> S-Adenosyl-L-homocysteine + cobalt-precorrin 6 | cytosol | - | 859196.3.2351_13.peg | -
CPPPGO2: Oxygen Independent coproporphyrinogen-III oxidase | 2 S-Adenosyl-L-methionine + Coproporphyrinogen III -> 2 CO2 + 2 5-Deoxyadenosine + 2 L-methionine + Protoporphyrinogen IX | cytosol | 1.3.99.22 | SEEN536_RS45355 | -
PPPGO3: protoporphyrinogen oxidase (anaerobic) | 3 Fumarate + Protoporphyrinogen IX -> Protoporphyrin + 3 Succinate | cytosol | 1.3.3.4 | SEEN536_RS28470 | -
LTHRK: L threonine kinase | ATP + L-threonine -> ADP + H+ + L-Threonine O-3-phosphate | cytosol | 2.7.1.177 | - | -
THRPD: threonine-phosphate decarboxylase | H+ + L-Threonine O-3-phosphate -> D-1-Aminopropan-2-ol O-phosphate + CO2 | cytosol | 4.1.1.81 | 859196.3.3183.peg | -
ADCPS2: adenosylcobinamide-phosphate synthase | adenosyl-cobyric acid + D-1-Aminopropan-2-ol O-phosphate + ATP -> Adenosyl cobinamide phosphate + ADP + H+ + phosphate | cytosol | 6.3.1.10 | 859196.3.2353_33.peg | -
PC17M: precorrin-3B C17-methyltransferase | S-Adenosyl-L-methionine + Precorrin 3B -> S-Adenosyl-L-homocysteine + 3 H+ + Precorrin 4 | cytosol | 2.1.1.131 | 859196.3.2346_9.peg or 859196.3.2347_9.peg | -
PC11M: precorrin-4 C11-methyltransferase | S-Adenosyl-L-methionine + Precorrin 4 -> S-Adenosyl-L-homocysteine + H+ + Precorrin 5 | cytosol | 2.1.1.133 | 859196.3.2348.peg | -
PC6AR: precorrin-6A reductase | H+ + NADPH + Precorrin 6A -> NADP+ + Precorrin 6B | cytosol | 1.3.1.54 | 859196.3.2345_15.peg | -
PC6YM: precorrin-6Y C5,15-methyltransferase (decarboxylating) | 2 S-Adenosyl-L-methionine + Precorrin 6B -> 2 S-Adenosyl-L-homocysteine + CO2 + 2 H+ + Precorrin 8 | cytosol | 2.1.1.132 | 859196.3.2349_17.peg | -
PC8XM: precorrin-8X methylmutase | H+ + Precorrin 8 -> Hydrogenobyrinate | cytosol | 5.4.1.2 | 859196.3.2352_24.peg | -
R05224: Hydrogenobyrinate  <=> Hydrogenobyrinate a,c diamide | 2 ATP + 2 L-glutamine + H2O + Hydrogenobyrinate -> 2 ADP + 2 L-glutamate + H+ + Hydrogenobyrinate a,c diamide + Diphosphate | cytosol | 6.3.5.9, 6.3.5.11 | 859196.3.2354_27.peg | -
RZ5PP: alpha-ribazole 5-phosphate phosphatase | N1-(5-Phospho-alpha-D-ribosyl)-5,6-dimethylbenzimidazole + H2O -> phosphate + N1-(alpha-D-ribosyl)-5,6-dimethylbenzimidazole | cytosol | 3.1.3.- | SEEN536_RS38700 | -

Genes: 859196.3.2337_35.peg, 859196.3.2655.peg, 859196.3.2353_33.peg, SEEN536_RS34720, SEEN536_RS26985, WP_000951820.1, 859196.3.2336_37.peg, SEEN536_RS33250, SEEN536_RS34895, 859196.3.2346_9.peg, 859196.3.2347_9.peg, 859196.3.2351_13.peg, 859196.3.2350_21.peg, 859196.3.2345_15.peg, 859196.3.2352_24.peg, SEEN536_RS45355, 859196.3.2014_31.peg, 859196.3.2369_31.peg, 859196.3.2354_27.peg, SEEN536_RS40850, 859196.3.2348.peg, 859196.3.2343.peg, 859196.3.2349_17.peg, SEEN536_RS28470, SEEN536_RS38700, 859196.3.2344_3.peg, 859196.3.3631_1_2.peg, SEEN536_RS34755, 859196.3.3183.peg